1395125.3 (emmamglass/ProbioticsAndWomensHealth): Carotenoid biosynthesis
Organism: Segatella salivae F0493
5 reactions and 1 gene.
The model file names no subsystems; reactions are grouped by the subsystem or pathway that their identifiers have in BiGG, VMH, KEGG or MetaCyc, so a group may be only a fragment of its pathway.
The model names genes by KEGG entries, such as maru:FIU81_13870. These are probably homologs, not this organism's own genes.

- 3,4-Dehydrorhodopin + S-Adenosyl-L-methionine <=> Anhydrorhodovibrin + S-Adenosyl-homocysteine + H+ in the cytosol. S-Adenosyl-L-Methionine:Demethylspheroidene O-Methyltransferase (EC 2.1.1.-, 2.1.1.210), encoded by maru:FIU81_13870.
- Hydroxyspirilloxanthin + S-Adenosyl-L-methionine <=> Spirilloxanthin + S-Adenosyl-homocysteine + H+ in the cytosol. S-Adenosyl-L-Methionine:Demethylspheroidene O-Methyltransferase (EC 2.1.1.-, 2.1.1.210), encoded by maru:FIU81_13870.
- Rhodopin + S-Adenosyl-L-methionine <=> 3,4-Dihydroanhydrorhodovibrin + S-Adenosyl-homocysteine + H+ in the cytosol. S-Adenosyl-L-Methionine:Demethylspheroidene O-Methyltransferase (EC 2.1.1.210), encoded by maru:FIU81_13870.
- 3',4'-Dihydrorhodovibrin + S-Adenosyl-L-methionine <=> 3,4,3',4'-Tetrahydrospirilloxanthin + S-Adenosyl-homocysteine + H+ in the cytosol. S-Adenosyl-L-Methionine:Demethylspheroidene O-Methyltransferase (EC 2.1.1.210), encoded by maru:FIU81_13870.
- Demethylspheroidene + S-Adenosyl-L-methionine <=> Spheroidene + S-Adenosyl-homocysteine + H+ in the cytosol. S-Adenosyl-L-Methionine:Demethylspheroidene O-Methyltransferase (EC 2.1.1.210), encoded by maru:FIU81_13870.